KBase model GCF_000248095.2: genome-scale metabolic model of Limosilactobacillus mucosae LM1

The model has 1016 reactions, 958 metabolites and 570 genes. Metabolites by compartment: cytosol 884, extracellular space 74.
The model file names no subsystems; reactions are grouped by the subsystem or pathway that their identifiers have in BiGG, VMH, KEGG or MetaCyc, so a group may be only a fragment of its pathway.

Subsystems (reactions, genes):
- Reactions with no subsystem: 226, 170
- Glycerophospholipid metabolism: 79, 9
- Exchange and demand reactions: 76, 0
- Purine metabolism: 57, 45
- Pyrimidine metabolism: 55, 35
- Transport: 40, 39
- Transport, Inner Membrane: 32, 42
- Fatty acid biosynthesis: 26, 12
- Porphyrin and chlorophyll metabolism: 19, 3
- Glycolysis / Gluconeogenesis: 18, 26
- Pentose phosphate pathway: 17, 18
- Arginine and proline metabolism: 16, 15
- Phenylalanine, tyrosine and tryptophan biosynthesis: 16, 10
- Folate biosynthesis: 13, 7
- Fatty acid elongation: 12, 2
- Cysteine and methionine metabolism: 12, 9
- Glycine, serine and threonine metabolism: 12, 10
- Nicotinate and nicotinamide metabolism: 12, 9
- Ubiquinone and other terpenoid-quinone biosynthesis: 12, 6
- Pantothenate and CoA biosynthesis: 11, 6
- Starch and sucrose metabolism: 10, 8
- Histidine metabolism: 10, 10
- Terpenoid backbone biosynthesis: 10, 8
- Alanine, aspartate and glutamate metabolism: 10, 14
- Galactose metabolism: 10, 8
- Lysine biosynthesis: 9, 5
- Pentose and glucuronate interconversions: 9, 12
- Riboflavin metabolism: 9, 2
- Vitamin B6 metabolism: 9, 5
- Amino sugar and nucleotide sugar metabolism: 8, 8
- Valine, leucine and isoleucine degradation: 8, 2
- Peptidoglycan biosynthesis: 7, 4
- Thiamine metabolism: 7, 6
- One carbon pool by folate: 7, 4
- Streptomycin biosynthesis: 6, 6
- Oxidative Phosphorylation: 6, 8
- Inorganic Ion Transport and Metabolism: 6, 13
- Alternate Carbon Metabolism: 5, 5
- Pyruvate metabolism: 5, 10
- Citrate cycle (TCA cycle): 4, 3
- Phenylalanine metabolism: 4, 4
- Glycerolipid metabolism: 4, 9
- Glutathione metabolism: 3, 6
- Benzoate degradation: 3, 4
- Fatty Acid Degradation: 3, 2
- Propanoate metabolism: 3, 2
- D-Glutamine and D-glutamate metabolism: 3, 3
- Cofactor and Prosthetic Group Biosynthesis: 3, 2
- Cysteine Metabolism: 2, 2
- Taurine and hypotaurine metabolism: 2, 2
- Transport, Vacuolar: 2, 1
- Inositol phosphate metabolism: 2, 1
- Glyoxylate and dicarboxylate metabolism: 2, 1
- Butanoate metabolism: 2, 1
- superpathway of chorismate metabolism: 2, 1
- Citric Acid Cycle: 2, 2
- Carbon fixation in photosynthetic organisms: 2, 2
- D-Alanine metabolism: 2, 1
- Transport, extracellular: 2, 2
- aerobic respiration I (cytochrome c): 2, 3
- Valine, leucine, and isoleucine metabolism: 2, 1
- beta-Alanine metabolism: 2, 0
- Caffeine metabolism: 2, 0
- Ascorbate and aldarate metabolism: 2, 0
- S-adenosyl-L-methionine cycle I: 1, 1
- (aminomethyl)phosphonate degradation: 1, 1
- Purine and Pyrimidine Biosynthesis: 1, 1
- glycerol degradation I: 1, 1
- Teichoic acid biosynthesis: 1, 1
- superpathway of phospholipid biosynthesis I (bacteria): 1, 2
- Peptidoglycan Metabolism: 1, 1
- Aminobenzoate degradation: 1, 1
- Synthesis and degradation of ketone bodies: 1, 1
- 1,3-propanediol biosynthesis (engineered): 1, 1
- Lipoic acid metabolism: 1, 1
- Lysine degradation: 1, 0
- rubber biosynthesis: 1, 1
- heterolactic fermentation: 1, 1
- ATP biosynthesis: 1, 5
- Fructose and mannose metabolism: 1, 1
- superpathway of methylglyoxal degradation: 1, 3
- ophiobolin F biosynthesis: 1, 1
- Quinone Biosynthesis: 1, 1
- L-methionine salvage from L-homocysteine: 1, 1
- Methionine and cysteine metabolism: 1, 1
- Carbon fixation pathways in prokaryotes: 1, 2
- Lipopolysaccharide Biosynthesis / Recycling: 1, 1
- Channel-type facilitator: 1, 2
- Styrene degradation: 1, 1
- Nucleotide Metabolism: 1, 1
- Methane metabolism: 1, 1
- superpathway of histidine, purine, and pyrimidine biosynthesis: 1, 1
- Transport, Outer Membrane Porin: 1, 1
- Tryptophan metabolism: 1, 1
- pentose phosphate pathway (oxidative branch) I: 1, 1
- Transport, periplasmatic: 1, 1
- superpathway of branched chain amino acid biosynthesis: 1, 0
- Sulfur metabolism: 1, 0
- L-lysine biosynthesis I: 1, 0
- enterobacterial common antigen biosynthesis: 1, 0
- Fatty Acid Metabolism: 1, 0
- poly(ribitol phosphate) wall teichoic acid biosynthesis I (B. subtilis): 1, 0
- Pyridoxine Metabolism: 1, 0
- Valine, leucine and isoleucine biosynthesis: 1, 0
- L-leucine degradation I: 1, 0
- Cell Envelope Biosynthesis: 1, 0

Biomass reaction GramPositiveBiomass auto biomass: 41.2914 ATP + 0.00793966 NAD + 0.00793966 NADP + 0.00793966 CoA + 0.00793966 FAD + 0.00793966 Pyridoxal phosphate + 0.00793966 S-Adenosyl-L-methionine + 0.261005 L-Glutamate + 0.00793966 Heme + 0.00793966 Mn2+ + 0.409331 Glycine + 0.00793966 Zn2+ + 0.267561 L-Alanine + 0.0424026 GTP + 0.323695 L-Lysine + 0.148326 L-Aspartate + 0.00793966 GSH + 0.00793966 Sulfate + 0.193398 L-Arginine + 0.0261242 CTP + 0.261005 L-Glutamine + 0.216753 L-Serine + 0.00793966 TPP + 0.00793966 Cu2+ + 0.113498 L-Methionine + 0.0282247 UTP + 0.00793966 Ca2+ + 0.0544956 L-Tryptophan + 0.176189 L-Phenylalanine + 41.257 H+ + 0.11104 L-Tyrosine + 0.056954 L-Cysteine + 0.00793966 Tetrahydrofolate + 0.00793966 Cl- + 0.34746 L-Leucine + 0.0144853 dATP + 0.00793966 Putrescine + 0.0819482 L-Histidine + 0.161028 L-Proline + 0.148326 L-Asparagine + 0.00793966 Co2+ + 0.307716 L-Valine + 0.186842 L-Threonine + 0.00793966 Calomide + 0.00793966 10-Formyltetrahydrofolate + 0.00793966 K+ + 0.00793966 Riboflavin + 0.0123891 dGTP + 0.00793966 Mg + 0.00793966 Spermidine + 0.270429 L-Isoleucine + 0.00793966 5-Methyltetrahydrofolate + 0.0123891 dCTP + 0.0144853 TTP + 0.00793966 Siroheme + 0.00180606 Bactoprenyl diphosphate + 0.00793966 Fe2+ + 0.00793966 fe3 + 0.00180606 tcam + 0.00793966 ACP + 0.00793966 2-Demethylmenaquinone 8 + 0.00793966 Menaquinone 8 + 0.00858713 phosphatidylethanolamine dioctadecanoyl + 0.00858713 Phosphatidylglycerol dioctadecanoyl + 0.00793966 Ubiquinone-8 + 0.00180606 Peptidoglycan polymer (n subunits) + 0.00180606 glycerol teichoic acid (n=45), linked, unsubstituted + 0.00180606 glycerol teichoic acid (n=45), linked, D-ala substituted + 0.00180606 glycerol teichoic acid (n=45), linked, glucose substituted + 0.00858713 Diisoheptadecanoylphosphatidylethanolamine + 0.00858713 Dianteisoheptadecanoylphosphatidylethanolamine + 0.00858713 Diisoheptadecanoylphosphatidylglycerol + 0.00858713 Dianteisoheptadecanoylphosphatidylglycerol + 0.00180606 Stearoyllipoteichoic acid (n=24), linked, unsubstituted + 0.00180606 Isoheptadecanoyllipoteichoic acid (n=24), linked, unsubstituted + 0.00180606 Anteisoheptadecanoyllipoteichoic acid (n=24), linked, unsubstituted + 0.00180606 Stearoyllipoteichoic acid (n=24), linked, glucose substituted + 0.00180606 Isoheptadecanoyllipoteichoic acid (n=24), linked, glucose substituted + 0.00180606 Anteisoheptadecanoyllipoteichoic acid (n=24), linked, glucose substituted + 0.00180606 Stearoyllipoteichoic acid (n=24), linked, N-acetyl-D-glucosamine + 0.00180606 Isoheptadecanoyllipoteichoic acid (n=24), linked, N-acetyl-D-glucosamine + 0.00180606 Anteisoheptadecanoyllipoteichoic acid (n=24), linked, N-acetyl-D-glucosamine + 0.00180606 Stearoyllipoteichoic acid (n=24), linked, D-alanine substituted + 0.00180606 Isoheptadecanoyllipoteichoic acid (n=24), linked, D-alanine substituted + 0.00180606 Anteisoheptadecanoyllipoteichoic acid (n=24), linked, D-alanine substituted + 0.00858713 Stearoylcardiolipin (B. subtilis) + 0.00858713 Isoheptadecanoylcardiolipin (B. subtilis) + 0.00858713 Anteisoheptadecanoylcardiolipin (B. subtilis) + Protein biosynthesis + DNA replication + RNA transcription => 45.354 H2O + 41.257 ADP + 41.2491 Phosphate + 0.184895 PPi + 0.00793966 Dimethylbenzimidazole + 0.00793966 Cobinamide + Biomass + 0.00793966 apo-ACP + 0.00722423 Peptidoglycan polymer (n-1 subunits)